Reactions with no subsystem in Corynebacterium glutamicum ATCC 13032
Subsystem of iCW773 (notblank/sys-Bio-Cobra), a genome-scale metabolic model of Corynebacterium glutamicum ATCC 13032. It holds 65 reactions and 45 genes.

- O-Acetyl-L-homoserine + L-Cysteine => Acetate + L-Cystathionine + H+ in the cytosol. ACHMSC, no gene assigned.
- H2O + Nicotinamide adenine dinucleotide + Phenylacetaldehyde => 2 H+ + Nicotinamide adenine dinucleotide - reduced + Phenylacetic acid in the cytosol. aldehyde dehydrogenase (phenylacetaldehyde, NAD), encoded by cg3096. Closed in the default model.
- L-Homoserine + Succinyl-CoA => Coenzyme A + O-Succinyl-L-homoserine in the cytosol. HSST_2, no gene assigned.
- Maltose => Trehalose in the cytosol. maltose alpha-D-glucosyltransferase, encoded by cg2529. Closed in the default model.
- ATP + tmcm + Trehalose => ADP + tdcm in the cytosol. TDCM-FREE, no gene assigned.
- 3.5911 freemyco + 0.044346 tdcm + 0.071339 tmcm => mycoli in the cytosol. MYCOLICACID_Ass, no gene assigned.
- 0.098705 arabino + 47.7 ATP + 0.01039 DNA + 47.7 H2O + 0.062224 ions + 0.10598 mycoli + 0.098705 peptid + 0.029092 phosph + 0.54028 protein + 0.05195 RNA c + 0.002679 soluble-pool => 47.7 ADP + Biomass: total + 47.7 H+ + 47.7 Phosphate in the cytosol. cgl biomass objective function (ATCC13032), no gene assigned.
- ATP + freemyco + Trehalose => ADP + tmcm in the cytosol. TMCM-FREE, no gene assigned.
- Phosphoenolpyruvate + Trehalose => Pyruvate + alpha,alpha'-Trehalose 6-phosphate in the cytosol. trehalose via PEP:Pyr, encoded by cg3182 or cg3186 or cg2117.
- ATP + Bicarbonate + Pyruvate => ADP + H+ + Oxaloacetate + Phosphate in the cytosol. pyruvate carboxylase, encoded by cg0791.
- H2O + Oxaloacetate + Propanoyl-CoA => Coenzyme A + hcat in the cytosol. 2-methylcitrate synthase, encoded by cg0762. Closed in the default model.
- Oxaloacetate + Propionate (n-C3:0) => Pyruvate + Succinate in the cytosol. PPASUCC, no gene assigned. Closed in the default model.
- H+ + Nicotinamide adenine dinucleotide - reduced + Pyruvate => L-Lactate + Nicotinamide adenine dinucleotide in the cytosol. L-lactate dehydrogenase, encoded by cg3219.
- H2O + alpha,alpha'-Trehalose 6-phosphate => D-Glucose 6-phosphate + D-Glucose in the cytosol. trehalose-6-phosphate hydrolase, no gene assigned.
- D-Glucose 6-phosphate => 1D-myo-Inositol 1-phosphate in the cytosol. inositol-3-phosphate synthase, encoded by cg3323. Closed in the default model.
- 0.89721 D-Alanyl-D-alanine + 2.2426 ATP + 0.48358 D-Glucose + 0.48358 Glycine + 2.2426 H2O + 0.48358 UDP-N-acetyl-D-glucosamine + 0.48358 UDP-N-acetylmuramate + 0.48358 UDP-N-acetylmuramoyl-L-alanyl-D-gamma-glutamyl-meso-2,6-diaminopimelate => 2.2426 ADP + 0.49233 L-Alanine + 2.2426 H+ + peptid + 2.2426 Phosphate + 0.48358 UDP + 0.48358 UMP in the cytosol. PEPTIDOGLYCAN_Ass, no gene assigned.
- 3-Methyl-2-oxobutanoate + L-Alanine => Pyruvate + L-Valine in the cytosol. Valine-pyruvate aminotransferase, encoded by cg3149.
- 1.3527 L-Alanine + 0.38519 L-Arginine + 0.39281 L-Asparagine + 0.39281 L-Aspartate + 40.0656 ATP + 0.089437 L-Cysteine + 0.69314 L-Glutamine + 1.1139 L-Glutamate + 0.71651 Glycine + 30.7601 H2O + 0.13619 L-Histidine + 0.38316 L-Isoleucine + 0.71347 L-Leucine + 0.37909 L-Lysine + 0.15347 L-Methionine + 0.26018 L-Phenylalanine + 0.32319 L-Proline + 0.498 L-Serine + 0.5539 L-Threonine + 0.055899 L-Tryptophan + 0.15753 L-Tyrosine + 0.55492 L-Valine => 40.0656 ADP + 40.0656 H+ + 40.0656 Phosphate + protein in the cytosol. PROTEIN, no gene assigned.
- GTP + D-Mannose 1-phosphate => GDP-D-mannose + Diphosphate in the cytosol. mannose-1-phosphate guanylyltransferase, encoded by cg0849. Closed in the default model.
- 2-Methyl-3-oxopropanoate + Coenzyme A + H2O + Nicotinamide adenine dinucleotide => Bicarbonate + Nicotinamide adenine dinucleotide - reduced + Propanoyl-CoA in the cytosol. methylmalonate-semialdehyde dehydrogenase, encoded by cg0199 or cg0355. Closed in the default model.
- ATP + Bicarbonate + Propanoyl-CoA => ADP + H+ + (S)-Methylmalonyl-CoA + Phosphate in the cytosol. Propanoyl-CoA:carbon-dioxide ligase (ADP-forming), encoded by cg0811. Closed in the default model.
- H+ + alpha-D-Ribose 5-phosphate + UTP => Diphosphate + udpara in the cytosol. UDPARA, no gene assigned.
- 6.6402 udpara + 0.71115 UDPgalactose => arabino + 7.3514 UDP in the cytosol. ARABINOGALACTAN_Ass, no gene assigned.
- D-Fructose + H+ + Nicotinamide adenine dinucleotide - reduced => D-Mannitol + Nicotinamide adenine dinucleotide in the cytosol. mannitol 2-dehydrogenase, encoded by cg0143. Closed in the default model.
- Dihydroxyacetone + Phosphate => Dihydroxyacetone phosphate + H2O in the cytosol. dihydroxyacetone phosphate phosphatase, no gene assigned. Closed in the default model.
- ATP + Dihydroxyacetone => ADP + Dihydroxyacetone phosphate in the cytosol. dihydroxyacetone phosphate phosphatase2, no gene assigned. Closed in the default model.
- Creatinine + H2O => Ammonia + N-methylhydantoin in the cytosol. Creatinine deaminase, encoded by cg0104. Closed in the default model.
- H2O + Urea => CO2 + 2 Ammonium in the cytosol. urea amidohydrolase, encoded by cg0113 and cg0114 and cg0115. Closed in the default model.
- ATP + Biotin + H+ => Biotinyl-5-AMP + Diphosphate in the cytosol. Biotin:CoA ligase (AMP-forming), no gene assigned. Closed in the default model.
- Apo-[carboxylase] + Biotinyl-5-AMP => AMP + Holo-[carboxylase] + H+ in the cytosol. Biotinyl-5'-AMP:apo-[carboxylase] ligase (AMP-forming), no gene assigned. Closed in the default model.
- H+ + Nicotinamide adenine dinucleotide phosphate - reduced + UDP-N-acetyl-3-O-(1-carboxyvinyl)-D-glucosamine => Nicotinamide adenine dinucleotide phosphate + UDP-N-acetylmuramate in the cytosol. UDP-N-acetylmuramate dehydrogenase, encoded by cg0423 and cg0476.
- Glycolate + O2 => Glyoxylate + Hydrogen peroxide in the cytosol. glycolate oxidase, encoded by cg2543. Closed in the default model.
- Coenzyme A + Malonate semialdehyde + Nicotinamide adenine dinucleotide => Acetyl-CoA + CO2 + Nicotinamide adenine dinucleotide - reduced in the cytosol. malonate-semialdehyde dehydrogenase, encoded by cg0199 or cg0355. Closed in the default model.
- Acetyl-CoA + carboxybiotin-carboxyl-carrier protein => Holo-[carboxylase] + Malonyl-CoA in the cytosol. Acetyl-CoA carboxylase, no gene assigned. Closed in the default model.
- 0.12386 Acetyl-CoA + 0.099086 S-Adenosyl-L-methionine + 0.000887 Biotin + 0.099086 chorismate + 0.074314 Coenzyme A + 0.013872 Malonyl-CoA + 0.79269 Nicotinamide adenine dinucleotide + 0.019817 Nicotinamide adenine dinucleotide - reduced + 0.049543 Nicotinamide adenine dinucleotide phosphate + 0.14863 Nicotinamide adenine dinucleotide phosphate - reduced + 0.099086 Pyridoxal 5'-phosphate + 0.043598 Succinyl-CoA + 0.024558 Undecaprenyl diphosphate => soluble-pool in the cytosol. SOL_POOL, no gene assigned.
- Glyceraldehyde 3-phosphate + L-Glutamine + alpha-D-Ribose 5-phosphate => L-Glutamate + 3 H2O + H+ + Phosphate + Pyridoxal 5'-phosphate in the cytosol. pyridoxal 5'-phosphate synthase, encoded by cg0898 and cg0899.
- N2-Acetyl-L-ornithine + L-Glutamate <=> N-Acetyl-L-glutamate + Ornithine in the cytosol. glutamate N-acetyltransferase, encoded by cg1581.
- Ornithine => Ammonia + L-Proline in the cytosol. ornithine cyclase, encoded by cg1784. Closed in the default model.
- dTDP-4-dehydro-6-deoxy-D-glucose => dTDP-4-dehydro-6-deoxy-L-mannose in the cytosol. dTDP-4-dehydrorhamnose 3,5-epimerase, encoded by cg0402. Closed in the default model.
- 2-Oxoglutarate + tau => 2-sulfoacetaldehyde + L-Glutamate in the cytosol. taurine aminotransferase, encoded by cg2680 or cg0250. Closed in the default model.
- 5-Formyltetrahydrofolate + ATP => ADP + 5,10-Methylenetetrahydrofolate + Phosphate in the cytosol. 5-formyltetrahydrofolate cyclo-ligase, encoded by cg1003. Closed in the default model.
- dUMP + H+ + 5,10-Methylenetetrahydrofolate + Nicotinamide adenine dinucleotide phosphate - reduced => dTMP + Nicotinamide adenine dinucleotide phosphate + 5,6,7,8-Tetrahydrofolate in the cytosol. thymidylate synthase2, encoded by cg2162.
- 4.4671 ATP + 0.75257 dAMP + 0.87632 dCMP + 0.87632 dGMP + 0.75257 dTMP + 1.2103 H2O => 4.4671 AMP + DNA + 4.4671 H+ + 4.4671 Diphosphate in the cytosol. DNA, no gene assigned.
- H2O + Phosphonate => H2 + Phosphate in the cytosol. Phosphonate hydrogenase, encoded by cg2700. Closed in the default model.
- Oxidized ferredoxin + 3 H2O + Hydrogen sulfide => 6 Reduced ferredoxin + 6 H+ + Sulfite in the cytosol. sulfite reductase, encoded by cg3118. Closed in the default model.
- Adenosine 5'-phosphosulfate + Reduced thioredoxin => AMP + 2 H+ + Sulfite + Oxidized thioredoxin in the cytosol. SO3TRDRD, no gene assigned.
- myo-Inositol + Nicotinamide adenine dinucleotide => 2-Inosose + H+ + Nicotinamide adenine dinucleotide - reduced in the cytosol. myo-inositol 2-dehydrogenase, encoded by cg0204 or cg2313 or cg3391 or cg3392. Closed in the default model.
- 2-Inosose => H2O + 3D-(3,5/4)-Trihydroxycyclohexane-1,2-dione in the cytosol. myo-inosose-2 dehydratase, encoded by cg0203. Closed in the default model.
- H2O + 3D-(3,5/4)-Trihydroxycyclohexane-1,2-dione => 5-Deoxy-D-glucuronate in the cytosol. THcHDO hydrolase, encoded by cg0202. Closed in the default model.
- 5-Deoxy-D-glucuronate => 5-dehydro-2-deoxy-D-gluconate in the cytosol. 5-deoxy-glucuronate isomerase, encoded by cg0201. Closed in the default model.
- ATP + 5-dehydro-2-deoxy-D-gluconate => 6-Phospho-5-dehydro-2-deoxy-D-gluconate + ADP in the cytosol. 5-dehydro-2-deoxygluconokinase, encoded by cg0197. Closed in the default model.
- O-Acetyl-L-homoserine + Methanethiol => Acetate + L-Homocysteine in the cytosol. O-acetylhomoserine aminocarboxypropyltransferase, encoded by cg0755. Closed in the default model.
- Guanosine + H2O => Guanine + D-Ribose in the cytosol. GSNHYDROLASE, encoded by cg1294 or cg1295.
- 1-(2-Carboxyphenylamino)-1-deoxy-D-ribulose 5-phosphate => C'-(3-Indolyl)-glycerol 3-phosphate + CO2 + H2O in the cytosol. indoleglycerol phosphate synthetase, encoded by cg3362.
- Glycerol 3-phosphate + 0.004 cis-hexadec-9-enoyl-[acyl-carrier protein] (n-C16:1) + 0.004 Myristoyl-ACP (n-C14:0ACP) + 0.01 Octadecanoyl-ACP (n-C18:0ACP) + 0.544 cis-octadec-11-enoyl-[acyl-carrier protein] (n-C18:1) + 0.438 Palmitoyl-ACP (n-C16:0ACP) => 1ag3p-SC + acyl carrier protein in the cytosol. AGPSC, no gene assigned.
- 1ag3p-SC + 0.004 cis-hexadec-9-enoyl-[acyl-carrier protein] (n-C16:1) + 0.004 Myristoyl-ACP (n-C14:0ACP) + 0.01 Octadecanoyl-ACP (n-C18:0ACP) + 0.544 cis-octadec-11-enoyl-[acyl-carrier protein] (n-C18:1) + 0.438 Palmitoyl-ACP (n-C16:0ACP) => acyl carrier protein + phosphatidate in the cytosol. PA, no gene assigned.
- CTP + phosphatidate => CDPdiacylglycerol + Diphosphate in the cytosol. CDPDAG, no gene assigned.
- CDPdiacylglycerol + Glycerol 3-phosphate => apg + CMP in the cytosol. APG, no gene assigned.
- apg => Cardiolipin + Glycerol + Phosphate in the cytosol. CLPN, no gene assigned.
- 1.0585 apg + 0.0065396 Cardiolipin + 0.03083 phosphatidate + 0.060725 pim + 0.039238 pit => phosph in the cytosol. PHOSPHOLIPID_Ass, no gene assigned.
- CDPdiacylglycerol => pit in the cytosol. PIT, no gene assigned.
- pit => pim in the cytosol. PIM, no gene assigned.
- 0.012 cis-hexadec-9-enoyl-[acyl-carrier protein] (n-C16:1) + 0.007 Myristoyl-ACP (n-C14:0ACP) + 0.009 Octadecanoyl-ACP (n-C18:0ACP) + 0.521 cis-octadec-11-enoyl-[acyl-carrier protein] (n-C18:1) + 0.437 Palmitoyl-ACP (n-C16:0ACP) + 0.014 cis-tetradec-7-enoyl-[acyl-carrier protein] (n-C14:1) => acyl carrier protein + freemyco in the cytosol. FREEMYCOLICACID_Ass, no gene assigned.
- 0.54282 Calcium + 0.54282 Chloride + 0.002624 Co2+ + 0.073913 Cu2+ + 0.70023 Fe2+ + 0.81422 Fe3+ + 20.3556 potassium + 0.90469 magnesium + 0.072104 Mn2+ + 0.033655 nickel + 0.45235 Sulfate + 0.035554 Zinc => ions in the cytosol. IONS, no gene assigned.
- 1.9309 ATP + 0.6972 CTP + 1.0161 GTP + 0.7062 UTP => 1.243 ADP + 1.8644 H2O + 1.243 H+ + 3.1074 Diphosphate + RNA c in the cytosol. RNA, no gene assigned.

Genes: cg3149, cg0762, cg3096, cg2529, cg0849, cg0811, cg0199, cg0355, cg0143, cg0104, cg1581, cg1784, cg0113, cg0114, cg0115, cg3323, cg0423, cg0476, cg0791, cg2543, cg0898, cg0899, cg0402, cg2680, cg0250, cg1003, cg2162, cg2700, cg3118, cg0197, cg0201, cg0204, cg2313, cg3391, cg3392, cg0203, cg0202, cg0755, cg1294, cg1295, cg3219, cg3182, cg3186, cg2117, cg3362